A KEGG organism pathway
Organism: Salvia hispanica (chia) (Eukaryotes > Plants > Eudicots > Mint family) (part 6 of 6)
The steps and any description are KEGG's general ones. This genome's genes are matched to them by orthology.

[Further reactions]
  Fe-coproporphyrin III <=> Coproporphyrin III. Fe-coproporphyrin III + 2 H+ <=> Coproporphyrin III + Fe2+ (R11329, EC 4.99.1.9). Catalysed by protoporphyrin/coproporphyrin ferrochelatase: 125188043, 125199264, 125204514, 125211775.
  Aminofructose 6-phosphate <=> Iminoerythrose 4-phosphate. Aminofructose 6-phosphate + D-Ribose 5-phosphate <=> Iminoerythrose 4-phosphate + Sedoheptulose 7-phosphate (R06590, EC 2.2.1.1). Catalysed by transketolase: 125219445, 125222444.
  Cadaverine <=> 5-Aminopentanal. Cadaverine + H2O + Oxygen <=> 5-Aminopentanal + Ammonia + Hydrogen peroxide (R06740, EC 1.4.3.21). Catalysed by primary-amine oxidase: 125187820, 125188034, 125188259, 125189149, 125192234.
  AMP <=> ADP. ADP + H2O <=> AMP + Orthophosphate (R00122, EC 3.6.1.5). Catalysed by apyrase: 125206036; apyrase: 125208593, 125217806, 125221221, 125221231, 125222774.
  AMP <=> ADP. ATP + AMP <=> 2 ADP (R00127, EC 2.7.4.3). Catalysed by adenylate kinase: 125186074, 125194382, 125195875, 125199408, 125200985, ADK (125202582), 125210655, 125210770, 125214431, 125218268; adenylate kinase: AAK6 (125187296).
  AMP <=> IMP. AMP + H2O <=> IMP + Ammonia (R00181, EC 3.5.4.6). Catalysed by AMP deaminase: 125207394, FAC1 (125222043).
  IMP <=> 1-(5'-Phosphoribosyl)-5-formamido-4-imidazolecarboxamide. IMP + H2O <=> 1-(5'-Phosphoribosyl)-5-formamido-4-imidazolecarboxamide (R01127, EC 3.5.4.10). Catalysed by phosphoribosylaminoimidazolecarboxamide formyltransferase / IMP cyclohydrolase: 125210713.
  IMP <=> Xanthosine 5'-phosphate. IMP + NAD+ + H2O <=> Xanthosine 5'-phosphate + NADH + H+ (R01130, EC 1.1.1.205). Catalysed by IMP dehydrogenase: 125186258, 125207108, 125212069.
  Xanthosine 5'-phosphate <=> Xanthine. Xanthosine 5'-phosphate + Diphosphate <=> Xanthine + 5-Phospho-alpha-D-ribose 1-diphosphate (R02142, EC 2.4.2.8). Catalysed by hypoxanthine phosphoribosyltransferase: HGPT (125221941).
  Xanthosine 5'-phosphate <=> Xanthosine. Xanthosine 5'-phosphate + H2O <=> Xanthosine + Orthophosphate (R02719, EC 3.1.3.5). Catalysed by 5'/3'-nucleotidase: 125192433, 125196473, 125205279, 125205280, 125222632.
  L-Asparagine <=> L-Aspartate. L-Asparagine + H2O <=> L-Aspartate + Ammonia (R00485, EC 3.5.1.1). Catalysed by L-asparaginase / beta-aspartyl-peptidase: 125185439, ASPGA1 (125190465), 125193272.
  Sulfate <=> Adenylyl sulfate. ATP + Sulfate <=> Diphosphate + Adenylyl sulfate (R00529, EC 2.7.7.4). Catalysed by 3'-phosphoadenosine 5'-phosphosulfate synthase: 125194414, 125202787, 125205302.
  L-Asparagine <=> L-Aspartate. ATP + L-Aspartate + L-Glutamine + H2O <=> AMP + Diphosphate + L-Asparagine + L-Glutamate (R00578, EC 6.3.5.4). Catalysed by asparagine synthase (glutamine-hydrolysing): 125214761, ASN2 (125215617).
  N-Acetylornithine <=> L-Ornithine. N-Acetylornithine + H2O <=> Acetate + L-Ornithine (R00669, EC 3.5.1.14, 3.5.1.16). Catalysed by acetylornithine deacetylase: 125220178; aminoacylase: AQI (125190531), 125223199.
  (S)-Lactate <=> Pyruvate. (S)-Lactate + NAD+ <=> Pyruvate + NADH + H+ (R00703, EC 1.1.1.27). Catalysed by L-lactate dehydrogenase: 125191666, 125192441.
  Ethanol <=> Acetaldehyde. Ethanol + NADP+ <=> Acetaldehyde + NADPH + H+ (R00746, EC 1.1.1.2). Catalysed by alcohol dehydrogenase (NADP+): 125193148, 125201378, 125212961, 125217853, 125223205.
  Ethanol <=> Acetaldehyde. Ethanol + NAD+ <=> Acetaldehyde + NADH + H+ (R00754, EC 1.1.1.1). Catalysed by alcohol dehydrogenase: 125188942, 125216349, 125216350, 125223071, 125223072; S-(hydroxymethyl)glutathione dehydrogenase / alcohol dehydrogenase: 125197986, 125202459, 125217545, 125217546, 125217547, 125222537, 125222746, 125223826; alcohol dehydrogenase class-P: ADH1, 125222372.
  5-Phosphoribosylamine <=> 5-Phospho-alpha-D-ribose 1-diphosphate. 5-Phosphoribosylamine + Diphosphate + L-Glutamate <=> L-Glutamine + 5-Phospho-alpha-D-ribose 1-diphosphate + H2O (R01072, EC 2.4.2.14). Catalysed by amidophosphoribosyltransferase: 125186706, 125211559.
  L-Leucine <=> 4-Methyl-2-oxopentanoate. L-Leucine + 2-Oxoglutarate <=> 4-Methyl-2-oxopentanoate + L-Glutamate (R01090, EC 2.6.1.42). Catalysed by branched-chain amino acid aminotransferase: 125201571, 125202709, 125203101.
  Butanoyl-CoA <=> Crotonoyl-CoA. Butanoyl-CoA + FAD <=> FADH2 + Crotonoyl-CoA (R01175, EC 1.3.3.6, 1.3.8.7). Catalysed by acyl-CoA oxidase: 125194315, 125194316, 125196556, ACX4; acyl-CoA dehydrogenase: IBR3 (125205597).
  L-Asparagine <=> 3-Cyano-L-alanine. L-Asparagine <=> 3-Cyano-L-alanine + H2O (R01267, EC 3.5.5.4, 4.2.1.65). Catalysed by beta-cyano-L-alanine hydratase/nitrilase: NIT4.
  Phenyllactate <=> Phenylpyruvate. Phenyllactate + NAD+ <=> Phenylpyruvate + NADH + H+ (R01370, EC 1.1.1.237). Catalysed by hydroxyphenylpyruvate reductase: 125190168, 125207200.
  Phenyllactate <=> Phenylpyruvate. Phenyllactate + NADP+ <=> Phenylpyruvate + NADPH + H+ (R01371, EC 1.1.1.237). Catalysed by hydroxyphenylpyruvate reductase: 125190168, 125207200.
  alpha-D-Glucose <=> beta-D-Glucose (R01602, EC 5.1.3.3). Catalysed by aldose 1-epimerase: 125186739, 125196415, 125198555, 125198602, 125215622.
  beta-D-Glucose <=> beta-D-Glucose 6-phosphate. ATP + beta-D-Glucose <=> ADP + beta-D-Glucose 6-phosphate (R01600, EC 2.7.1.1). Catalysed by hexokinase: 125189227, 125190253, 125191761, HXK3, 125208230.
  alpha-D-Glucose <=> alpha-D-Glucose 6-phosphate. ATP + alpha-D-Glucose <=> ADP + alpha-D-Glucose 6-phosphate (R01786, EC 2.7.1.1). Catalysed by hexokinase: 125189227, 125190253, 125191761, HXK3, 125208230.
  (S)-3-Hydroxybutanoyl-CoA <=> Acetoacetyl-CoA. (S)-3-Hydroxybutanoyl-CoA + NAD+ <=> Acetoacetyl-CoA + NADH + H+ (R01975, EC 1.1.1.35). Catalysed by enoyl-CoA hydratase/3-hydroxyacyl-CoA dehydrogenase: 125187853, 125192268, MFP2, 125208198.
  2-Hexaprenyl-3-methyl-5-hydroxy-6-methoxy-1,4-benzoquinone <=> Ubiquinone-6. 2-Hexaprenyl-3-methyl-5-hydroxy-6-methoxy-1,4-benzoquinone + S-Adenosyl-L-methionine <=> Ubiquinone-6 + S-Adenosyl-L-homocysteine (R02175, EC 2.1.1.64). Catalysed by polyprenyldihydroxybenzoate methyltransferase / 3-demethylubiquinol 3-O-methyltransferase: 125188019, 125196171.
  N-Acetylornithine <=> N-Acetyl-L-glutamate 5-semialdehyde. N-Acetylornithine + 2-Oxoglutarate <=> N-Acetyl-L-glutamate 5-semialdehyde + L-Glutamate (R02283, EC 2.6.1.11). Catalysed by acetylornithine aminotransferase: WIN1 (125190562).
  Cinnamaldehyde <=> Cinnamoyl-CoA. Cinnamaldehyde + CoA + NADP+ <=> Cinnamoyl-CoA + NADPH + H+ (R02506, EC 1.2.1.44). Catalysed by cinnamoyl-CoA reductase: 125191244.
  (+)-Neomenthol <=> (-)-Menthone. (+)-Neomenthol + NADP+ <=> (-)-Menthone + NADPH + H+ (R02548, EC 1.1.1.208). Catalysed by (+)-neomenthol dehydrogenase: 125187190, 125198134, 125198238, 125201832, 125202473, 125204031, 125204032, 125205587, 125218284, 125222258, 125222273, 125222284, 125222293, 125222301, 125223518, 125224368.
  Prunasin <=> Mandelonitrile. Prunasin + H2O <=> Mandelonitrile + D-Glucose (R02558, EC 3.2.1.21). Catalysed by beta-glucosidase: 125188555, 125202586, 125206086, BGLU40, 125211420, 125213451; beta-glucosidase: 125186084, 125186158, 125188449, 125189033, 125201096, 125208177, 125214096, 125214871, 125215772, 125218487, 125221691, 125222516, 125222700; beta-glucosidase: 125193650, 125211001, 125211391.
  Long-chain acyl-CoA <=> Long-chain fatty acid. Long-chain acyl-CoA + H2O <=> Long-chain fatty acid + CoA (R09450, EC 3.1.2.2). Catalysed by acyl-coenzyme A thioesterase 1/2/4: 125201606, 125222483.
  Long-chain acyl-CoA <=> Wax ester (R09474, EC 2.3.1.20). Catalysed by diacylglycerol/phytol O-acyltransferase: 125188567, 125191786, 125201507, 125214459.
  Long-chain acyl-CoA <=> Long-chain alcohol. Long-chain acyl-CoA + 2 NADPH + 2 H+ <=> Long-chain alcohol + 2 NADP+ + CoA (R10104, EC 1.2.1.84). Catalysed by alcohol-forming fatty acyl-CoA reductase: 125185680, 125187461, MS2 (125191213), 125205151, 125206701, 125208987, 125212063, 125213533, 125215056, 125215369, 125215831, 125216433, 125220425, 125220430, 125220641, 125220651, 125220667, 125222413, 125223936, 125223969, 125224177.
  Long-chain alcohol <=> Wax ester. Long-chain acyl-CoA + Long-chain alcohol <=> CoA + Wax ester (R13459, EC 2.3.1.75). Catalysed by long-chain-alcohol O-fatty-acyltransferase: 125196716.
  Tropine <=> Tropinone. Tropine + NADP+ <=> Tropinone + NADPH + H+ (R02832, EC 1.1.1.206). Catalysed by tropinone reductase I: 125193591, 125200642, 125214483, 125223748.
  Prunasin <=> Amygdalin. Prunasin + D-Glucose <=> Amygdalin + H2O (R02985, EC 3.2.1.21). Catalysed by beta-glucosidase: 125188555, 125202586, 125206086, BGLU40, 125211420, 125213451; beta-glucosidase: 125186084, 125186158, 125188449, 125189033, 125201096, 125208177, 125214096, 125214871, 125215772, 125218487, 125221691, 125222516, 125222700; beta-glucosidase: 125193650, 125211001, 125211391.
  (S)-3-Hydroxybutanoyl-CoA <=> Crotonoyl-CoA. (S)-3-Hydroxybutanoyl-CoA <=> Crotonoyl-CoA + H2O (R03026, EC 4.2.1.17). Catalysed by enoyl-CoA hydratase: ECHIA (125194356); enoyl-CoA hydratase/3-hydroxyacyl-CoA dehydrogenase: 125187853, 125192268, MFP2, 125208198.
  (S)-2-Methylbutanoyl-CoA <=> 2-Methylbut-2-enoyl-CoA. (S)-2-Methylbutanoyl-CoA + Acceptor <=> 2-Methylbut-2-enoyl-CoA + Reduced acceptor (R03172, EC 1.3.8.7). Catalysed by acyl-CoA dehydrogenase: IBR3.
  Links (S)-2-Methylbutanoyl-CoA and CoA. (S)-2-Methylbutanoyl-CoA + Enzyme N6-(dihydrolipoyl)lysine <=> CoA + [Dihydrolipoyllysine-residue (2-methylpropanoyl)transferase] S-(2-methylbutanoyl)dihydrolipoyllysine (R03174, EC 2.3.1.168). Catalysed by 2-oxoisovalerate dehydrogenase E2 component (dihydrolipoyl transacylase): BCE2 (125221657).
  (R)-3-(4-Hydroxyphenyl)lactate <=> 3-(4-Hydroxyphenyl)pyruvate. (R)-3-(4-Hydroxyphenyl)lactate + NAD+ <=> 3-(4-Hydroxyphenyl)pyruvate + NADH + H+ (R03337, EC 1.1.1.237). Catalysed by hydroxyphenylpyruvate reductase: 125190168, 125207200.
  (R)-3-(4-Hydroxyphenyl)lactate <=> 3-(4-Hydroxyphenyl)pyruvate. (R)-3-(4-Hydroxyphenyl)lactate + NADP+ <=> 3-(4-Hydroxyphenyl)pyruvate + NADPH + H+ (R03339, EC 1.1.1.237). Catalysed by hydroxyphenylpyruvate reductase: 125190168, 125207200.
  (3Z)-Phytochromobilin <=> Biliverdin. (3Z)-Phytochromobilin + 2 Oxidized ferredoxin <=> Biliverdin + 2 Reduced ferredoxin (R03678, EC 1.3.7.4). Catalysed by phytochromobilin:ferredoxin oxidoreductase: HY2 (125215257).
  5-Phosphoribosylamine <=> 5'-Phosphoribosylglycinamide. ATP + 5-Phosphoribosylamine + Glycine <=> ADP + Orthophosphate + 5'-Phosphoribosylglycinamide (R04144, EC 6.3.4.13). Catalysed by phosphoribosylamine---glycine ligase: PUR2 (125208397).
  5'-Phosphoribosyl-N-formylglycinamide <=> 2-(Formamido)-N1-(5'-phosphoribosyl)acetamidine. ATP + 5'-Phosphoribosyl-N-formylglycinamide + L-Glutamine + H2O <=> ADP + Orthophosphate + 2-(Formamido)-N1-(5'-phosphoribosyl)acetamidine + L-Glutamate (R04463, EC 6.3.5.3). Catalysed by phosphoribosylformylglycinamidine synthase: 125202714, 125215035.
  2-(Formamido)-N1-(5'-phosphoribosyl)acetamidine <=> Aminoimidazole ribotide. ATP + 2-(Formamido)-N1-(5'-phosphoribosyl)acetamidine <=> ADP + Orthophosphate + Aminoimidazole ribotide (R04208, EC 6.3.3.1). Catalysed by phosphoribosylformylglycinamidine cyclo-ligase: PUR5 (125201876).
  1-(5-Phospho-D-ribosyl)-5-amino-4-imidazolecarboxylate <=> Aminoimidazole ribotide. 1-(5-Phospho-D-ribosyl)-5-amino-4-imidazolecarboxylate <=> Aminoimidazole ribotide + CO2 (R04209, EC 4.1.1.21). Catalysed by phosphoribosylaminoimidazole carboxylase: 125208971.
  1-(5-Phospho-D-ribosyl)-5-amino-4-imidazolecarboxylate <=> 1-(5'-Phosphoribosyl)-5-amino-4-(N-succinocarboxamide)-imidazole. ATP + 1-(5-Phospho-D-ribosyl)-5-amino-4-imidazolecarboxylate + L-Aspartate <=> ADP + Orthophosphate + 1-(5'-Phosphoribosyl)-5-amino-4-(N-succinocarboxamide)-imidazole (R04591, EC 6.3.2.6). Catalysed by phosphoribosylaminoimidazole-succinocarboxamide synthase: 125204136, 125209207.
  1-(5'-Phosphoribosyl)-5-amino-4-(N-succinocarboxamide)-imidazole <=> 1-(5'-Phosphoribosyl)-5-amino-4-imidazolecarboxamide. 1-(5'-Phosphoribosyl)-5-amino-4-(N-succinocarboxamide)-imidazole <=> Fumarate + 1-(5'-Phosphoribosyl)-5-amino-4-imidazolecarboxamide (R04559, EC 4.3.2.2). Catalysed by adenylosuccinate lyase: 125215526.
  1-(5'-Phosphoribosyl)-5-amino-4-imidazolecarboxamide <=> 1-(5'-Phosphoribosyl)-5-formamido-4-imidazolecarboxamide. 10-Formyltetrahydrofolate + 1-(5'-Phosphoribosyl)-5-amino-4-imidazolecarboxamide <=> Tetrahydrofolate + 1-(5'-Phosphoribosyl)-5-formamido-4-imidazolecarboxamide (R04560, EC 2.1.2.3). Catalysed by phosphoribosylaminoimidazolecarboxamide formyltransferase / IMP cyclohydrolase: 125210713.
  (2S,3S)-3-Hydroxy-2-methylbutanoyl-CoA <=> 2-Methylbut-2-enoyl-CoA. (2S,3S)-3-Hydroxy-2-methylbutanoyl-CoA <=> 2-Methylbut-2-enoyl-CoA + H2O (R04204, EC 4.2.1.17). Catalysed by enoyl-CoA hydratase: ECHIA.
  (-)-Jasmonic acid <=> Methyl jasmonate. S-Adenosyl-L-methionine + (-)-Jasmonic acid <=> S-Adenosyl-L-homocysteine + Methyl jasmonate (R05759, EC 2.1.1.141). Catalysed by jasmonate O-methyltransferase: 125220162.
  Divinyl chlorophyllide a <=> Chlorophyllide. Divinyl chlorophyllide a + NADPH + H+ <=> Chlorophyllide + NADP+ (R06272, EC 1.3.1.75). Catalysed by divinyl chlorophyllide a 8-vinyl-reductase: PCB2 (125218367).
  Chlorophyllide <=> Protochlorophyllide. Chlorophyllide + NADP+ <=> Protochlorophyllide + NADPH + H+ (R03845, EC 1.3.1.33). Catalysed by protochlorophyllide reductase: 125211969, 125214148.
  Protochlorophyllide <=> Divinylprotochlorophyllide. Divinylprotochlorophyllide + NADPH + H+ <=> Protochlorophyllide + NADP+ (R06896, EC 1.3.1.75). Catalysed by divinyl chlorophyllide a 8-vinyl-reductase: PCB2.
  Chlorophyllide <=> Chlorophyll a. Chlorophyll a + H2O <=> Chlorophyllide + Phytol (R05618, EC 3.1.1.14). Catalysed by chlorophyllase: CLH2 (125196609), 125218330.
  Chlorophyll a <=> Pheophytin a. Chlorophyll a + 2 H+ <=> Pheophytin a + Magnesium cation (R08584, EC 4.99.1.10). Catalysed by magnesium dechelatase: 125193596, 125205617, 125217062, 125222570.
  Chlorophyllide <=> Chlorophyll a. Chlorophyllide + Phytyl diphosphate <=> Chlorophyll a + Diphosphate (R06284, EC 2.5.1.62). Catalysed by chlorophyll/bacteriochlorophyll a synthase: G4 (125221899).
  Chlorophyllide <=> 7(1)-Hydroxychlorophyllide a. Chlorophyllide + Oxygen + NADPH + H+ <=> 7(1)-Hydroxychlorophyllide a + H2O + NADP+ (R08203, EC 1.14.13.122). Catalysed by chlorophyllide a oxygenase: 125203498, 125221803.
  7(1)-Hydroxychlorophyllide a <=> Chlorophyllide b. 7(1)-Hydroxychlorophyllide a + Oxygen + NADPH + H+ <=> Chlorophyllide b + 2 H2O + NADP+ (R08204, EC 1.14.13.122). Catalysed by chlorophyllide a oxygenase: 125203498, 125221803.
  Chlorophyllide b <=> Chlorophyll b. Chlorophyllide b + Phytyl diphosphate <=> Chlorophyll b + Diphosphate (R09067, EC 2.5.1.62). Catalysed by chlorophyll/bacteriochlorophyll a synthase: G4.
  Chlorophyll b <=> 7(1)-Hydroxychlorophyll a. 7(1)-Hydroxychlorophyll a + NAD+ <=> Chlorophyll b + NADH + H+ (R09069, EC 1.1.1.294). Catalysed by chlorophyll(ide) b reductase: NOL (125186531), NYC1 (125216718).
  7(1)-Hydroxychlorophyll a <=> Chlorophyll a. 7(1)-Hydroxychlorophyll a + 2 Reduced ferredoxin + 2 H+ <=> Chlorophyll a + 2 Oxidized ferredoxin + H2O (R09071, EC 1.17.7.2). Catalysed by 7-hydroxymethyl chlorophyll a reductase: HCAR (125197219).
  Chlorophyll b <=> 7(1)-Hydroxychlorophyll a. 7(1)-Hydroxychlorophyll a + NADP+ <=> Chlorophyll b + NADPH + H+ (R09070, EC 1.1.1.294). Catalysed by chlorophyll(ide) b reductase: NOL, NYC1.
  Chlorophyllide b <=> Chlorophyll b. Chlorophyll b + H2O <=> Chlorophyllide b + Phytol (R09068, EC 3.1.1.14). Catalysed by chlorophyllase: CLH2, 125218330.
  7(1)-Hydroxychlorophyllide a <=> Chlorophyllide b. 7(1)-Hydroxychlorophyllide a + NAD+ <=> Chlorophyllide b + NADH + H+ (R08914, EC 1.1.1.294). Catalysed by chlorophyll(ide) b reductase: NOL, NYC1.
  7(1)-Hydroxychlorophyllide a <=> Chlorophyllide b. 7(1)-Hydroxychlorophyllide a + NADP+ <=> Chlorophyllide b + NADPH + H+ (R08915, EC 1.1.1.294). Catalysed by chlorophyll(ide) b reductase: NOL, NYC1.
  Chlorophyllide <=> Pheophorbide a. Chlorophyllide + 2 H+ <=> Pheophorbide a + Magnesium cation (R09033, EC 4.99.1.10). Catalysed by magnesium dechelatase: 125193596, 125205617, 125217062, 125222570.
  Pheophorbide a <=> Red chlorophyll catabolite. Pheophorbide a + 2 Reduced ferredoxin + 2 H+ + Oxygen <=> Red chlorophyll catabolite + 2 Oxidized ferredoxin (R08921, EC 1.14.15.17). Catalysed by pheophorbide a oxygenase: ACD1 (125213192).
  Bacteriochlorophyllide a <=> Geranylgeranyl bacteriochlorophyllide a. Geranylgeranyl diphosphate + Bacteriochlorophyllide a <=> Geranylgeranyl bacteriochlorophyllide a + Diphosphate (R11514, EC 2.5.1.133). Catalysed by chlorophyll/bacteriochlorophyll a synthase: G4.
  Divinyl chlorophyllide a <=> Divinylprotochlorophyllide. Divinyl chlorophyllide a + NADP+ <=> Divinylprotochlorophyllide + NADPH + H+ (R06286, EC 1.3.1.33). Catalysed by protochlorophyllide reductase: 125211969, 125214148.
  Cyanidin <=> Leucocyanidin. Cyanidin + Succinate + CO2 + 2 H2O <=> Leucocyanidin + 2-Oxoglutarate + Oxygen + H+ (R05036, EC 1.14.20.4). Catalysed by anthocyanidin synthase: 125216387.
  Leucocyanidin <=> Taxifolin. Leucocyanidin + NADP+ <=> Taxifolin + NADPH + H+ (R03636, EC 1.1.1.219). Catalysed by bifunctional dihydroflavonol 4-reductase/flavanone 4-reductase: 125214503, 125214539.
  Leucocyanidin <=> Taxifolin. Leucocyanidin + 2-Oxoglutarate + Oxygen <=> Taxifolin + Succinate + CO2 + H2O (R05723, EC 1.14.20.4). Catalysed by anthocyanidin synthase: 125216387.
  Cyanidin <=> Cyanidin 3-O-glucoside. Cyanidin + UDP-glucose <=> Cyanidin 3-O-glucoside + UDP (R06535, EC 2.4.1.115). Catalysed by anthocyanidin 3-O-glucosyltransferase: 125203761, 125204438, 125205011, 125211328.
  Cyanidin 3-O-glucoside <=> Cyanidin 3-O-(6-O-p-coumaroyl)glucoside. Cyanidin 3-O-glucoside + p-Coumaroyl-CoA <=> Cyanidin 3-O-(6-O-p-coumaroyl)glucoside + CoA (R06544, EC 2.3.1.215). Catalysed by anthocyanidin 3-O-glucoside 6''-O-acyltransferase: 125195271, 125209448.
  Cyanidin 3-O-(6-O-p-coumaroyl)glucoside-5-O-glucoside <=> Malonylshisonin. Cyanidin 3-O-(6-O-p-coumaroyl)glucoside-5-O-glucoside + Malonyl-CoA <=> Malonylshisonin + CoA (R07910, EC 2.3.1.172). Catalysed by anthocyanin 5-O-glucoside-6'''-O-malonyltransferase: 125193377.
  Delphinidin <=> Leucodelphinidin. Delphinidin + Succinate + CO2 + 2 H2O <=> Leucodelphinidin + 2-Oxoglutarate + Oxygen + H+ (R05037, EC 1.14.20.4). Catalysed by anthocyanidin synthase: 125216387.
  Leucodelphinidin <=> Dihydromyricetin. Leucodelphinidin + NADP+ <=> Dihydromyricetin + NADPH + H+ (R05038, EC 1.1.1.219). Catalysed by bifunctional dihydroflavonol 4-reductase/flavanone 4-reductase: 125214503, 125214539.
  Delphinidin <=> Delphinidin 3-O-glucoside. Delphinidin + UDP-glucose <=> Delphinidin 3-O-glucoside + UDP (R06536, EC 2.4.1.115). Catalysed by anthocyanidin 3-O-glucosyltransferase: 125203761, 125204438, 125205011, 125211328.
  Lathosterol <=> 7-Dehydrocholesterol. Lathosterol + 2 Ferrocytochrome b5 + Oxygen + 2 H+ <=> 7-Dehydrocholesterol + 2 Ferricytochrome b5 + 2 H2O (R07215, EC 1.14.19.20). Catalysed by Delta7-sterol 5-desaturase: 125201494.
  1,7-Dimethylxanthine <=> 1,7-Dimethyluric acid. 1,7-Dimethylxanthine + Oxygen + H2O <=> 1,7-Dimethyluric acid + Hydrogen peroxide (R07977, EC 1.17.3.2). Catalysed by xanthine dehydrogenase/oxidase: 125223138.
  Primary fluorescent chlorophyll catabolite <=> Red chlorophyll catabolite. Primary fluorescent chlorophyll catabolite + 2 Oxidized ferredoxin <=> Red chlorophyll catabolite + 2 Reduced ferredoxin + 2 H+ (R09032, EC 1.3.7.12). Catalysed by red chlorophyll catabolite reductase: ACD2 (125187385).
  Long-chain aldehyde <=> Alkane. Long-chain aldehyde <=> Alkane + CO (R09466, EC 4.1.99.5). Catalysed by aldehyde decarbonylase: 125196627, 125196666, 125201589, 125202414, 125210349, 125212942, 125218609, 125224199.
  (2E,6E)-Farnesol <=> trans,trans-Farnesyl phosphate. (2E,6E)-Farnesol + CTP <=> trans,trans-Farnesyl phosphate + CDP (R09849, EC 2.7.1.216). Catalysed by farnesol kinase: 125185333, 125198287, 125198711, 125202649, 125205661, 125223034.
  (+)-Secoisolariciresinol <=> (-)-Lariciresinol. (+)-Secoisolariciresinol + NADP+ <=> (-)-Lariciresinol + NADPH + H+ (R10228, EC 1.23.1.4). Catalysed by pinoresinol/lariciresinol reductase: 125212402, 125214001.
  (-)-Lariciresinol <=> (-)-Pinoresinol. (-)-Lariciresinol + NADP+ <=> (-)-Pinoresinol + NADPH + H+ (R10227, EC 1.23.1.3). Catalysed by pinoresinol/lariciresinol reductase: 125212402, 125214001.
  (2E,6E)-Farnesol <=> 2-trans,6-trans-Farnesal. (2E,6E)-Farnesol + NAD+ <=> 2-trans,6-trans-Farnesal + NADH + H+ (R10412, EC 1.1.1.354). Catalysed by NAD+-dependent farnesol dehydrogenase: FLDH (125221816).
  Very-long-chain (3R)-3-hydroxyacyl-CoA <=> Very-long-chain 3-oxoacyl-CoA. Very-long-chain (3R)-3-hydroxyacyl-CoA + NADP+ <=> Very-long-chain 3-oxoacyl-CoA + NADPH + H+ (R10826, EC 1.1.1.330). Catalysed by 17beta-estradiol 17-dehydrogenase / very-long-chain 3-oxoacyl-CoA reductase: 125195710, 125204579, 125208153.
  Very-long-chain (3R)-3-hydroxyacyl-CoA <=> Very-long-chain trans-2,3-dehydroacyl-CoA. Very-long-chain (3R)-3-hydroxyacyl-CoA <=> Very-long-chain trans-2,3-dehydroacyl-CoA + H2O (R10827, EC 4.2.1.134). Catalysed by very-long-chain (3R)-3-hydroxyacyl-CoA dehydratase: PAS2 (125186664), 125188975.
  Very-long-chain trans-2,3-dehydroacyl-CoA <=> Very-long-chain acyl-CoA. Very-long-chain acyl-CoA + NADP+ <=> Very-long-chain trans-2,3-dehydroacyl-CoA + NADPH + H+ (R10828, EC 1.3.1.93). Catalysed by very-long-chain enoyl-CoA reductase: 125201382, 125217978.
  Bacteriochlorophyll a <=> Geranylgeranyl bacteriochlorophyllide a. Bacteriochlorophyll a + 3 NADP+ <=> Geranylgeranyl bacteriochlorophyllide a + 3 NADPH + 3 H+ (R11226, EC 1.3.1.111). Catalysed by geranylgeranyl diphosphate/geranylgeranyl-bacteriochlorophyllide a reductase: 125208823, 125222222.
  Dihydro-4-coumaroyl-CoA <=> Phloretin. Dihydro-4-coumaroyl-CoA + 3 Malonyl-CoA <=> Phloretin + 4 CoA + 3 CO2 (R12117, EC 2.3.1.74). Catalysed by chalcone synthase: 125194001, 125194260, 125194261, 125199775, 125211394.
  9-Hydroxy-12-oxo-10(E),15(Z)-octadecadienoic acid <=> 9-Hydroxy-12-oxo-15(Z)-octadecenoic acid. 9-Hydroxy-12-oxo-10(E),15(Z)-octadecadienoic acid + NADPH + H+ <=> 9-Hydroxy-12-oxo-15(Z)-octadecenoic acid + NADP+ (R12141, EC 1.3.1.-). Catalysed by chloroplastic oxoene reductase: 125201560, 125201572, 125201585, 125211928, 125219446.
  Abieta-8,11,13-triene <=> Ferruginol. Abieta-8,11,13-triene + [Reduced NADPH---hemoprotein reductase] + Oxygen <=> Ferruginol + [Oxidized NADPH---hemoprotein reductase] + H2O (R12652, EC 1.14.14.175). Catalysed by ferruginol synthase: 125186032, 125188718, 125189260, 125192328, 125192396, 125192722, 125193130, 125193616, 125193666, 125193680, 125194753, 125194755, 125197002, 125197822, 125197829, 125199011, 125200770, 125202661, 125202663, 125202849, 125205027, 125211802, 125212140, 125212654, 125212704, 125212705, 125212706, 125212708, 125212946, 125216734, 125217682, 125218657, 125218856, 125219752, 125219893, 125224036.
  UDP-glucose <=> D-Glucose 1-phosphate. UDP-glucose + H2O <=> UMP + D-Glucose 1-phosphate (R00287, EC 3.6.1.9). Catalysed by ectonucleotide pyrophosphatase/phosphodiesterase family member 1/3: 125190153, 125193412.
  UDP-glucose <=> D-Glucose 1-phosphate. UTP + D-Glucose 1-phosphate <=> Diphosphate + UDP-glucose (R00289, EC 2.7.7.64, 2.7.7.9). Catalysed by UTP--glucose-1-phosphate uridylyltransferase: 125200932, 125201565, 125214991; UDP-sugar pyrophosphorylase: 125208178, 125218199.
  UDP-glucose <=> Amylose. UDP-glucose + Amylose <=> UDP + Amylose (R00292, EC 2.4.1.242). Catalysed by granule-bound starch synthase: GBSS1.
  D-Fructose <=> D-Fructose 6-phosphate. ATP + D-Fructose <=> ADP + D-Fructose 6-phosphate (R00760, EC 2.7.1.1, 2.7.1.4). Catalysed by hexokinase: 125189227, 125190253, 125191761, HXK3, 125208230; fructokinase: 125185617, 125201359, 125202517, 125203942, 125222619, 125222620.
  UDP-glucose <=> Sucrose 6'-phosphate. UDP-glucose + D-Fructose 6-phosphate <=> UDP + Sucrose 6'-phosphate (R00766, EC 2.4.1.14). Catalysed by sucrose-phosphate synthase: 125188736, 125193722, 125195728, 125195831, ATSPS4F (125219885), 125222319.
  Sucrose 6'-phosphate <=> Sucrose. Sucrose 6'-phosphate + H2O <=> Sucrose + Orthophosphate (R00805, EC 3.1.3.24). Catalysed by sucrose-6-phosphatase: 125190354, 125194220.
  Sucrose <=> D-Fructose. Sucrose + H2O <=> D-Fructose + D-Glucose (R00801, EC 3.2.1.20, 3.2.1.26). Catalysed by alpha-glucosidase: 125208466; beta-fructofuranosidase: 125190137, 125203708, 125207264, 125215274, 125222102.
  Sucrose <=> UDP-glucose. UDP-glucose + D-Fructose <=> UDP + Sucrose (R00806, EC 2.4.1.13). Catalysed by sucrose synthase: 125188776, 125193215, 125213509, 125214739.
  UDP-glucose <=> alpha,alpha'-Trehalose 6-phosphate. UDP-glucose + alpha-D-Glucose 6-phosphate <=> UDP + alpha,alpha'-Trehalose 6-phosphate (R02737, EC 2.4.1.15). Catalysed by trehalose 6-phosphate synthase/phosphatase: 125186221, TPS11 (125188456), 125190133, 125194164, 125194453, 125196051, 125206583, 125206584, TPS8 (125207828), 125212266, 125213135, TPS5 (125214114), 125220468.
  alpha,alpha'-Trehalose 6-phosphate <=> alpha,alpha-Trehalose. alpha,alpha'-Trehalose 6-phosphate + H2O <=> alpha,alpha-Trehalose + Orthophosphate (R02778, EC 3.1.3.12). Catalysed by trehalose 6-phosphate phosphatase: 125190277, 125201617, 125206822, 125214841, 125215629, 125217162, 125223234; trehalose 6-phosphate synthase/phosphatase: 125186221, TPS11, 125190133, 125194164, 125194453, 125196051, 125206583, 125206584, TPS8, 125212266, 125213135, TPS5, 125220468.
  Links UDP-glucose and UDP-6-sulfoquinovose. UDP-glucose + Sulfite <=> UDP-6-sulfoquinovose + H2O (R05775, EC 3.13.1.1). Catalysed by UDP-sulfoquinovose synthase: SQD1 (125213940).
  (S)-3-Methyl-2-oxopentanoic acid + Enzyme N6-(lipoyl)lysine <=> [Dihydrolipoyllysine-residue (2-methylpropanoyl)transferase] S-(2-methylbutanoyl)dihydrolipoyllysine + CO2 (R04225, EC 1.2.4.4). Catalysed by 2-oxoisovalerate dehydrogenase E1 component subunit alpha: 125205533, 125208179, 125222931; 2-oxoisovalerate dehydrogenase E1 component subunit beta: 125215088.
  Prephytoene diphosphate <=> all-trans-Phytoene + Diphosphate (R07270, EC 2.5.1.32). Catalysed by 15-cis-phytoene synthase: 125187082, 125202026, 125214538.
  Episterol + 2 Ferrocytochrome b5 + Oxygen + 2 H+ <=> 5,7,24(28)-Ergostatrienol + 2 Ferricytochrome b5 + 2 H2O (R07505). Catalysed by Delta7-sterol 5-desaturase: 125201494.
  Enzyme N6-(dihydrolipoyl)lysine + NAD+ <=> Enzyme N6-(lipoyl)lysine + NADH + H+ (R07618, EC 1.8.1.4). Catalysed by dihydrolipoyl dehydrogenase: 125185625, 125193974, 125204816, 125205348, 125205643, 125214654.

[Other genes on the map]
  PPDK (125194025): pyruvate, phosphate dikinase 2 isoform X1 [K01006; EC 2.7.9.1]
  125194034: pyruvate decarboxylase 1-like [K01568; EC 4.1.1.1]
  125210582: pyruvate decarboxylase 1 [K01568; EC 4.1.1.1]
  125223099: pyruvate decarboxylase 2 [K01568; EC 4.1.1.1]
  125224300: pyruvate decarboxylase 1 [K01568; EC 4.1.1.1]
  125224301: pyruvate decarboxylase 1-like isoform X1 [K01568; EC 4.1.1.1]
  125224302: pyruvate decarboxylase 1-like [K01568; EC 4.1.1.1]
  125224304: pyruvate decarboxylase 1-like [K01568; EC 4.1.1.1]
  NLP1 (125214309): N-carbamoylputrescine amidase [K12251; EC 3.5.1.53]
  125204451: cytochrome P450 734A1-like [K15639; EC 1.14.-.-]
  125207162: cytochrome P450 734A1-like [K15639; EC 1.14.-.-]
  125211661: cytochrome P450 734A1-like [K15639; EC 1.14.-.-]
  125187650: cytochrome P450 711A1-like [K20771; EC 1.14.-.-]
  125191236: cytochrome P450 711A1-like [K20771; EC 1.14.-.-]
  125211352: cytochrome P450 711A1-like [K20771; EC 1.14.-.-]
  125213874: cytochrome P450 711A1-like [K20771; EC 1.14.-.-]
  125193226: gamma-glutamyl peptidase 5-like [K22314; EC 3.4.19.16]
  125223422: gamma-glutamyl peptidase 5-like [K22314; EC 3.4.19.16]

This pathway is Biosynthesis of secondary metabolites - Salvia hispanica (chia).
KEGG pathway shis01110

[Modules complete in this genome]
  Lysine biosynthesis, DAP aminotransferase pathway, aspartate => lysine (M00527)
  Tocopherol/tocotorienol biosynthesis, homogentisate + phytyl/geranylgeranyl-PP => tocopherol/tocotorienol (M00112)
  Jasmonic acid biosynthesis (M00113)
  Valine/isoleucine biosynthesis, pyruvate => valine / 2-oxobutanoate => isoleucine (M00019)
  Cysteine biosynthesis, serine => cysteine (M00021)
  Shikimate pathway, phosphoenolpyruvate + erythrose-4P => chorismate (M00022)
  Tryptophan biosynthesis, chorismate => tryptophan (M00023)
  Riboflavin biosynthesis, plants and bacteria, GTP => riboflavin/FMN/FAD (M00125)
  Ethylene biosynthesis, methionine => ethylene (M00368)
  C10-C20 isoprenoid biosynthesis, bacteria (M00364)
  C10-C20 isoprenoid biosynthesis, plants (M00366)
  Histidine biosynthesis, PRPP => histidine (M00026)
  Tyrosine biosynthesis, chorismate => arogenate => tyrosine (M00040)
  Flavanone biosynthesis, phenylalanine => naringenin (M00137)
  Flavonoid biosynthesis, naringenin => pelargonidin (M00138)
  Monolignol biosynthesis, phenylalanine/tyrosine => monolignol (M00039)
  Castasterone biosynthesis, plants, campesterol => castasterone (M00371)
  Glyoxylate cycle (M00012)
  Abscisic acid biosynthesis, plants, 9'-cis-neoxanthin/9-cis-violaxanthin => abscisic acid (M00372)
  Ascorbate biosynthesis, plants, fructose-6P => ascorbate (M00114)
  Threonine biosynthesis, aspartate => homoserine => threonine (M00018)
  Heme biosynthesis, plants and bacteria, glutamate => heme (M00121)
  C5 isoprenoid biosynthesis, mevalonate pathway (M00095)
  C5 isoprenoid biosynthesis, non-mevalonate pathway (M00096)
  Lycopene biosynthesis, geranylgeranyl-PP => lycopene (M00097)
  Photorespiration (M00532)
  Leucine biosynthesis, 2-oxoisovalerate => 2-oxoisocaproate (M00432)
  Phenylalanine biosynthesis, chorismate => arogenate => phenylalanine (M00910)
  Plastoquinone biosynthesis, homogentisate + solanesyl-PP => plastoquinol (M00933)
  Gibberellin A4/A1 biosynthesis, plants, GA12/GA53 => GA4/GA1 (M00928)
  Lutein biosynthesis, plants, lycopene => lutein (M01040)
  Xanthophyll cycle (M01046)
  Zeaxanthin biosynthesis, lycopene => beta-carotene => zeaxanthin (M01045)

[Related pathways]
  Glycolysis / Gluconeogenesis; Citrate cycle (TCA cycle); Pentose phosphate pathway; Ascorbate and aldarate metabolism; Cutin, suberine and wax biosynthesis; Steroid biosynthesis; Ubiquinone and other terpenoid-quinone biosynthesis; Arginine biosynthesis; Purine metabolism; Caffeine metabolism; Alanine, aspartate and glutamate metabolism; Glycine, serine and threonine metabolism; Monobactam biosynthesis; Cysteine and methionine metabolism; Valine, leucine and isoleucine degradation; Valine, leucine and isoleucine biosynthesis; Lysine biosynthesis; Histidine metabolism; Tryptophan metabolism; Phenylalanine, tyrosine and tryptophan biosynthesis; Phosphonate and phosphinate metabolism; Cyanoamino acid metabolism; Starch and sucrose metabolism; Glycerophospholipid metabolism; alpha-Linolenic acid metabolism; Glyoxylate and dicarboxylate metabolism; Butanoate metabolism; Riboflavin metabolism; Pantothenate and CoA biosynthesis; Porphyrin metabolism; Terpenoid backbone biosynthesis; Monoterpenoid biosynthesis; Diterpenoid biosynthesis; Brassinosteroid biosynthesis; Carotenoid biosynthesis; Zeatin biosynthesis; Sesquiterpenoid and triterpenoid biosynthesis; Phenylpropanoid biosynthesis; Flavonoid biosynthesis; Anthocyanin biosynthesis; Isoflavonoid biosynthesis; Flavone and flavonol biosynthesis; Stilbenoid, diarylheptanoid and gingerol biosynthesis; Isoquinoline alkaloid biosynthesis; Tropane, piperidine and pyridine alkaloid biosynthesis; Betalain biosynthesis; Glucosinolate biosynthesis; Biosynthesis of various plant secondary metabolites
